Reactions with no subsystem in Thermoanaerobacter wiegelii Rt8.B1 (part 1 of 2)
Subsystem of KBase model GCF_000147695.2, a genome-scale metabolic model of Thermoanaerobacter wiegelii Rt8.B1. It holds 214 reactions and 163 genes.

1. FACOAL160(ISO), EC 6.2.1.3
   ATP + CoA + fa6 => PPi + AMP + fa6coa  (cytosol)
   Genes: THEWI_RS09610

2. isohexadecanoyl-1-acylglycerol-3-phosphate O-acyltransferase, EC 2.3.1.51
   fa6coa + 1-isohexadecanoyl-sn-glycerol 3-phosphate => CoA + H+ + 1,2-diisohexadecanoyl-sn-glycerol 3-phosphate  (cytosol)
   Genes: THEWI_RS06495 and THEWI_RS07810 and THEWI_RS10810

3. isohexadecanoyl-phosphatidate cytidylyltransferase, EC 2.7.7.41
   CTP + 1,2-diisohexadecanoyl-sn-glycerol 3-phosphate <=> PPi + H+ + CDP-1,2-diisohexadecanoylglycerol  (cytosol)
   Genes: THEWI_RS06760

4. isohexadecanoyl-CDPdiacylglycerol:sn-glycerol-3-phosphate 3-phosphatidyltransferase, EC 2.7.8.5
   Glycerol-3-phosphate + CDP-1,2-diisohexadecanoylglycerol <=> CMP + Diisohexadecanoylphosphatidylglycerophosphate  (cytosol)
   Genes: THEWI_RS06630 and THEWI_RS04310

5. isohexadecanoyl-Phosphatidylglycerophosphate phosphohydrolase, EC 3.1.3.27
   H2O + Diisohexadecanoylphosphatidylglycerophosphate => Phosphate + H+ + Diisohexadecanoylphosphatidylglycerol  (cytosol)
   Genes: THEWI_RS12595

6. isohexadecanoyl-Diacylglycerol kinase, EC 2.7.1.107
   ATP + 1,2-Diisohexadecanoyl-sn-glycerol <=> ADP + 1,2-diisohexadecanoyl-sn-glycerol 3-phosphate  (cytosol)
   Genes: THEWI_RS05240

7. isohexadecanoyl-glycerol-3-phosphate O-acyltransferase, EC 2.3.1.15
   Glycerol-3-phosphate + fa6coa => CoA + 1-isohexadecanoyl-sn-glycerol 3-phosphate  (cytosol)
   Genes: THEWI_RS07840 and THEWI_RS07120

8. 14-methyl-pentadecanoyl-ACP:[acyl-carrier-protein] transferase, EC 2.3.1.0
   CoA + 2 H+ + 14-methyl-pentadecanoyl-ACP <=> fa6coa + ACP  (cytosol)
   Genes: THEWI_RS07105

9. [Acyl-carrier-protein] acetyltransferase
   CoA + Myristoyl-ACP <=> Myristoyl-CoA + ACP  (cytosol)
   Genes: THEWI_RS07105

10. myristoyl-glycerol-3-phosphate O-acyltransferase, EC 2.3.1.15
   Glycerol-3-phosphate + Myristoyl-CoA => CoA + 1-tetradecanoyl-sn-glycerol 3-phosphate  (cytosol)
   Genes: THEWI_RS07840 and THEWI_RS07120

11. myristoyl-1-acylglycerol-3-phosphate O-acyltransferase, EC 2.3.1.51
   H+ + Myristoyl-CoA + 1-tetradecanoyl-sn-glycerol 3-phosphate => CoA + 1,2-ditetradecanoyl-sn-glycerol 3-phosphate  (cytosol)
   Genes: THEWI_RS06495 and THEWI_RS07810 and THEWI_RS10810

12. stearyl-ACP:[acyl-carrier-protein] transferase, EC 2.3.1.3
   CoA + H+ + Octodecanoyl-ACP <=> strcoa + ACP  (cytosol)
   Genes: THEWI_RS07105

13. stearoyl-1-acylglycerol-3-phosphate O-acyltransferase, EC 2.3.1.51
   H+ + strcoa + 1-octadecanoyl-sn-glycerol 3-phosphate => CoA + 1,2-dioctadecanoyl-sn-glycerol 3-phosphate  (cytosol)
   Genes: THEWI_RS06495 and THEWI_RS07810 and THEWI_RS10810

14. 13-methyl-tetra-decanoyl-ACP:[acyl-carrier-protein] transferase, EC 2.3.1.0
   CoA + 2 H+ + 13-methyl-tetra-decanoyl-ACP <=> fa3coa + ACP  (cytosol)
   Genes: THEWI_RS07105

15. isopentadecanoyl-glycerol-3-phosphate O-acyltransferase, EC 2.3.1.15
   Glycerol-3-phosphate + fa3coa => CoA + 1-isopentadecanoyl-sn-glycerol 3-phosphate  (cytosol)
   Genes: THEWI_RS07840 and THEWI_RS07120

16. isopentadecanoyl-1-acylglycerol-3-phosphate O-acyltransferase, EC 2.3.1.51
   fa3coa + 1-isopentadecanoyl-sn-glycerol 3-phosphate => CoA + H+ + 1,2-diisopentadecanoyl-sn-glycerol 3-phosphate  (cytosol)
   Genes: THEWI_RS06495 and THEWI_RS07810 and THEWI_RS10810

17. isopentadecanoyl-Diacylglycerol kinase, EC 2.7.1.107
   ATP + 1,2-Diisopentadecanoyl-sn-glycerol <=> ADP + 1,2-diisopentadecanoyl-sn-glycerol 3-phosphate  (cytosol)
   Genes: THEWI_RS05240

18. isopentadecanoyl-phosphatidate cytidylyltransferase, EC 2.7.7.41
   CTP + 1,2-diisopentadecanoyl-sn-glycerol 3-phosphate <=> PPi + H+ + CDP-1,2-diisopentadecanoylglycerol  (cytosol)
   Genes: THEWI_RS06760

19. isopentadecanoyl-CDPdiacylglycerol:sn-glycerol-3-phosphate 3-phosphatidyltransferase, EC 2.7.8.5
   Glycerol-3-phosphate + CDP-1,2-diisopentadecanoylglycerol <=> CMP + Diisopentadecanoylphosphatidylglycerophosphate  (cytosol)
   Genes: THEWI_RS06630 and THEWI_RS04310

20. isopentadecanoyl-Phosphatidylglycerophosphate phosphohydrolase, EC 3.1.3.27
   H2O + Diisopentadecanoylphosphatidylglycerophosphate => Phosphate + H+ + Diisopentadecanoylphosphatidylglycerol  (cytosol)
   Genes: THEWI_RS12595

21. 2-methylbutanoyl-CoA:[acyl-carrier-protein] transferase, EC 2.3.1.0
   2-Methylbutyryl-CoA + ACP <=> CoA + H+ + 2-methylbutyryl-ACP  (cytosol)
   Genes: THEWI_RS07105

22. 4-methyl-3-oxo-hexanoyl-ACP:malonyl-[acyl-carrier-protein] C-acyltransferase (decarboxylating), EC 2.3.1.0
   Malonyl-acyl-carrierprotein- + 2-methylbutyryl-ACP => CO2 + ACP + 4-methyl-3-oxo-hexanoyl-ACP  (cytosol)
   Genes: THEWI_RS03120 and THEWI_RS07115 and THEWI_RS07090

23. 2-methylpropionyl-CoA:[acyl-carrier-protein] transferase, EC 2.3.1.0
   Isobutyryl-CoA + ACP <=> CoA + H+ + isobutyryl-ACP  (cytosol)
   Genes: THEWI_RS07105

24. 2-methylpropionyl-ACP:malonyl-[acyl-carrier-protein] C-acyltransferase (decarboxylating), EC 2.3.1.0
   Malonyl-acyl-carrierprotein- + isobutyryl-ACP => CO2 + ACP + 4-methyl-3-oxo-pentanoyl-ACP  (cytosol)
   Genes: THEWI_RS03120 and THEWI_RS07115 and THEWI_RS07090

25. 14-methyl-hexa-decanoyl-ACP:[acyl-carrier-protein] transferase, EC 2.3.1.0
   CoA + 2 H+ + 14-methyl-hexa-decanoyl-ACP <=> fa12coa + ACP  (cytosol)
   Genes: THEWI_RS07105

26. anteisoheptadecanoyl-1-acylglycerol-3-phosphate O-acyltransferase, EC 2.3.1.51
   fa12coa + 1-anteisoheptadecanoyl-sn-glycerol 3-phosphate => CoA + H+ + 1,2-dianteisoheptadecanoyl-sn-glycerol 3-phosphate  (cytosol)
   Genes: THEWI_RS06495 and THEWI_RS07810 and THEWI_RS10810

27. anteisoheptadecanoyl-Diacylglycerol kinase, EC 2.7.1.107
   ATP + 1,2-Dianteisoheptadecanoyl-sn-glycerol <=> ADP + 1,2-dianteisoheptadecanoyl-sn-glycerol 3-phosphate  (cytosol)
   Genes: THEWI_RS05240

28. anteisoheptadecanoyl-phosphatidate cytidylyltransferase, EC 2.7.7.41
   CTP + 1,2-dianteisoheptadecanoyl-sn-glycerol 3-phosphate <=> PPi + H+ + CDP-1,2-dianteisoheptadecanoylglycerol  (cytosol)
   Genes: THEWI_RS06760

29. anteisoheptadecanoyl-CDPdiacylglycerol:sn-glycerol-3-phosphate 3-phosphatidyltransferase, EC 2.7.8.5
   Glycerol-3-phosphate + CDP-1,2-dianteisoheptadecanoylglycerol <=> CMP + Dianteisoheptadecanoylphosphatidylglycerophosphate  (cytosol)
   Genes: THEWI_RS06630 and THEWI_RS04310

30. anteisoheptadecanoyl-Phosphatidylglycerophosphate phosphohydrolase, EC 3.1.3.27
   H2O + Dianteisoheptadecanoylphosphatidylglycerophosphate => Phosphate + H+ + Dianteisoheptadecanoylphosphatidylglycerol  (cytosol)
   Genes: THEWI_RS12595

31. anteisoheptadecanoyl-cardiolipin synthase
   2 Dianteisoheptadecanoylphosphatidylglycerol => Glycerol + Anteisoheptadecanoylcardiolipin (B. subtilis)  (cytosol)

32. GramPositiveBiomass auto biomass
   41.2914 ATP + 0.00793966 NAD + 0.00793966 NADP + 0.00793966 CoA + 0.00793966 FAD + 0.00793966 Pyridoxal phosphate + 0.00793966 S-Adenosyl-L-methionine + 0.261005 L-Glutamate + 0.00793966 Heme + 0.00793966 Mn2+ + 0.409331 Glycine + 0.00793966 Zn2+ + 0.267561 L-Alanine + 0.0424026 GTP + 0.323695 L-Lysine + 0.148326 L-Aspartate + 0.00793966 GSH + 0.00793966 Sulfate + 0.193398 L-Arginine + 0.0261242 CTP + 0.261005 L-Glutamine + 0.216753 L-Serine + 0.00793966 TPP + 0.00793966 Cu2+ + 0.113498 L-Methionine + 0.0282247 UTP + 0.00793966 Ca2+ + 0.0544956 L-Tryptophan + 0.176189 L-Phenylalanine + 41.257 H+ + 0.11104 L-Tyrosine + 0.056954 L-Cysteine + 0.00793966 Tetrahydrofolate + 0.00793966 Cl- + 0.34746 L-Leucine + 0.0176587 dATP + 0.00793966 Putrescine + 0.0819482 L-Histidine + 0.161028 L-Proline + 0.148326 L-Asparagine + 0.00793966 Co2+ + 0.307716 L-Valine + 0.186842 L-Threonine + 0.00793966 Calomide + 0.00793966 10-Formyltetrahydrofolate + 0.00793966 K+ + 0.00793966 Riboflavin + 0.00921907 dGTP + 0.00793966 Mg + 0.00793966 Spermidine + 0.270429 L-Isoleucine + 0.00793966 5-Methyltetrahydrofolate + 0.00921907 dCTP + 0.0176587 TTP + 0.00793966 Siroheme + 0.00180606 Bactoprenyl diphosphate + 0.00793966 Fe2+ + 0.00793966 fe3 + 0.00180606 tcam + 0.00793966 ACP + 0.00793966 2-Demethylmenaquinone 8 + 0.00793966 Menaquinone 8 + 0.00858713 phosphatidylethanolamine dioctadecanoyl + 0.00858713 Phosphatidylglycerol dioctadecanoyl + 0.00793966 Ubiquinone-8 + 0.00180606 Peptidoglycan polymer (n subunits) + 0.00180606 glycerol teichoic acid (n=45), linked, unsubstituted + 0.00180606 glycerol teichoic acid (n=45), linked, D-ala substituted + 0.00180606 glycerol teichoic acid (n=45), linked, glucose substituted + 0.00858713 Diisoheptadecanoylphosphatidylethanolamine + 0.00858713 Dianteisoheptadecanoylphosphatidylethanolamine + 0.00858713 Diisoheptadecanoylphosphatidylglycerol + 0.00858713 Dianteisoheptadecanoylphosphatidylglycerol + 0.00180606 Stearoyllipoteichoic acid (n=24), linked, unsubstituted + 0.00180606 Isoheptadecanoyllipoteichoic acid (n=24), linked, unsubstituted + 0.00180606 Anteisoheptadecanoyllipoteichoic acid (n=24), linked, unsubstituted + 0.00180606 Stearoyllipoteichoic acid (n=24), linked, glucose substituted + 0.00180606 Isoheptadecanoyllipoteichoic acid (n=24), linked, glucose substituted + 0.00180606 Anteisoheptadecanoyllipoteichoic acid (n=24), linked, glucose substituted + 0.00180606 Stearoyllipoteichoic acid (n=24), linked, N-acetyl-D-glucosamine + 0.00180606 Isoheptadecanoyllipoteichoic acid (n=24), linked, N-acetyl-D-glucosamine + 0.00180606 Anteisoheptadecanoyllipoteichoic acid (n=24), linked, N-acetyl-D-glucosamine + 0.00180606 Stearoyllipoteichoic acid (n=24), linked, D-alanine substituted + 0.00180606 Isoheptadecanoyllipoteichoic acid (n=24), linked, D-alanine substituted + 0.00180606 Anteisoheptadecanoyllipoteichoic acid (n=24), linked, D-alanine substituted + 0.00858713 Stearoylcardiolipin (B. subtilis) + 0.00858713 Isoheptadecanoylcardiolipin (B. subtilis) + 0.00858713 Anteisoheptadecanoylcardiolipin (B. subtilis) + Protein biosynthesis + DNA replication + RNA transcription => 45.354 H2O + 41.257 ADP + 41.2491 Phosphate + 0.184902 PPi + 0.00793966 Dimethylbenzimidazole + 0.00793966 Cobinamide + Biomass + 0.00793966 apo-ACP + 0.00722423 Peptidoglycan polymer (n-1 subunits)  (cytosol)

33. Peptidoglycan subunit synthesis
   Undecaprenyl-diphospho-N-acetylmuramoyl--N-acetylglucosamine-L-ala-D-glu-meso-2-6-diaminopimeloyl-D-ala-D-ala + Peptidoglycan polymer (n-1 subunits) <=> Bactoprenyl diphosphate + Peptidoglycan polymer (n subunits)  (cytosol)
   Genes: THEWI_RS01645

34. Teichoic acid (unsubstituted) export, EC 3.6.3.40
   Prenol-45n teichoic acid + Peptidoglycan polymer (n-1 subunits) => H+ + Undecaprenylphosphate + glycerol teichoic acid (n=45), linked, unsubstituted  (cytosol)

35. Teichoic acid (glucose substituted) export, EC 3.6.3.40
   Prenol-45n teichoic acid-glucose substituted + Peptidoglycan polymer (n-1 subunits) => H+ + Undecaprenylphosphate + glycerol teichoic acid (n=45), linked, glucose substituted  (cytosol)

36. Teichoic acid (D-alanine substituted) export, EC 3.6.3.40
   Prenol-45n teichoic acid-alanine substituted + Peptidoglycan polymer (n-1 subunits) => H+ + Undecaprenylphosphate + glycerol teichoic acid (n=45), linked, D-ala substituted  (cytosol)

37. anteisoheptadecanoyl-CDPdiacylglycerol-serine O-phosphatidyltransferase, EC 2.7.8.8
   L-Serine + CDP-1,2-dianteisoheptadecanoylglycerol => CMP + 2 H+ + Dianteisoheptadecanoylphosphatidylserine  (cytosol)

38. anteisoheptadecanoyl-phosphatidylserine decarboxylase, EC 4.1.1.65
   2 H+ + Dianteisoheptadecanoylphosphatidylserine => CO2 + Dianteisoheptadecanoylphosphatidylethanolamine  (cytosol)

39. anteisoheptadecanoyl-glycerol-3-phosphate O-acyltransferase, EC 2.3.1.15
   Glycerol-3-phosphate + fa12coa => CoA + 1-anteisoheptadecanoyl-sn-glycerol 3-phosphate  (cytosol)
   Genes: THEWI_RS07840 and THEWI_RS07120

40. 12-methyl-tetra-decanoyl-ACP:[acyl-carrier-protein] transferase, EC 2.3.1.0
   CoA + 2 H+ + 12-methyl-tetra-decanoyl-ACP <=> fa4coa + ACP  (cytosol)
   Genes: THEWI_RS07105

41. anteisopentadecanoyl-glycerol-3-phosphate O-acyltransferase, EC 2.3.1.15
   Glycerol-3-phosphate + fa4coa => CoA + 1-anteisopentadecanoyl-sn-glycerol 3-phosphate  (cytosol)
   Genes: THEWI_RS07840 and THEWI_RS07120

42. anteisopentadecanoyl-1-acylglycerol-3-phosphate O-acyltransferase, EC 2.3.1.51
   fa4coa + 1-anteisopentadecanoyl-sn-glycerol 3-phosphate => CoA + H+ + 1,2-dianteisopentadecanoyl-sn-glycerol 3-phosphate  (cytosol)
   Genes: THEWI_RS06495 and THEWI_RS07810 and THEWI_RS10810

43. anteisopentadecanoyl-phosphatidate cytidylyltransferase, EC 2.7.7.41
   CTP + 1,2-dianteisopentadecanoyl-sn-glycerol 3-phosphate <=> PPi + H+ + CDP-1,2-dianteisopentadecanoylglycerol  (cytosol)
   Genes: THEWI_RS06760

44. anteisopentadecanoyl-CDPdiacylglycerol:sn-glycerol-3-phosphate 3-phosphatidyltransferase, EC 2.7.8.5
   Glycerol-3-phosphate + CDP-1,2-dianteisopentadecanoylglycerol <=> CMP + Dianteisopentadecanoylphosphatidylglycerophosphate  (cytosol)
   Genes: THEWI_RS06630 and THEWI_RS04310

45. anteisopentadecanoyl-Phosphatidylglycerophosphate phosphohydrolase, EC 3.1.3.27
   H2O + Dianteisopentadecanoylphosphatidylglycerophosphate => Phosphate + H+ + Dianteisopentadecanoylphosphatidylglycerol  (cytosol)
   Genes: THEWI_RS12595

46. anteisopentadecanoyl-Diacylglycerol kinase, EC 2.7.1.107
   ATP + 1,2-Dianteisopentadecanoyl-sn-glycerol <=> ADP + 1,2-dianteisopentadecanoyl-sn-glycerol 3-phosphate  (cytosol)
   Genes: THEWI_RS05240

47. 12-methyl-tridecanoyl-ACP:[acyl-carrier-protein] transferase, EC 2.3.1.0
   CoA + 2 H+ + 12-methyl-tridecanoyl-ACP <=> fa1coa + ACP  (cytosol)
   Genes: THEWI_RS07105

48. isotetradecanoyl-1-acylglycerol-3-phosphate O-acyltransferase, EC 2.3.1.51
   fa1coa + 1-isotetradecanoyl-sn-glycerol 3-phosphate => CoA + H+ + 1,2-diisotetradecanoyl-sn-glycerol 3-phosphate  (cytosol)
   Genes: THEWI_RS06495 and THEWI_RS07810 and THEWI_RS10810

49. isotetradecanoyl-phosphatidate cytidylyltransferase, EC 2.7.7.41
   CTP + 1,2-diisotetradecanoyl-sn-glycerol 3-phosphate <=> PPi + H+ + CDP-1,2-diisotetradecanoylglycerol  (cytosol)
   Genes: THEWI_RS06760

50. isotetradecanoyl-CDPdiacylglycerol:sn-glycerol-3-phosphate 3-phosphatidyltransferase, EC 2.7.8.5
   Glycerol-3-phosphate + CDP-1,2-diisotetradecanoylglycerol <=> CMP + Diisotetradecanoylphosphatidylglycerophosphate  (cytosol)
   Genes: THEWI_RS06630 and THEWI_RS04310

51. isotetradecanoyl-Phosphatidylglycerophosphate phosphohydrolase, EC 3.1.3.27
   H2O + Diisotetradecanoylphosphatidylglycerophosphate => Phosphate + H+ + Diisotetradecanoylphosphatidylglycerol  (cytosol)
   Genes: THEWI_RS12595

52. isotetradecanoyl-Diacylglycerol kinase, EC 2.7.1.107
   ATP + 1,2-Diisotetradecanoyl-sn-glycerol <=> ADP + 1,2-diisotetradecanoyl-sn-glycerol 3-phosphate  (cytosol)
   Genes: THEWI_RS05240

53. isotetradecanoyl-glycerol-3-phosphate O-acyltransferase, EC 2.3.1.15
   Glycerol-3-phosphate + fa1coa => CoA + 1-isotetradecanoyl-sn-glycerol 3-phosphate  (cytosol)
   Genes: THEWI_RS07840 and THEWI_RS07120

54. 15-methyl-hexa-decanoyl-ACP:[acyl-carrier-protein] transferase, EC 2.3.1.0
   CoA + 2 H+ + 15-methyl-hexa-decanoyl-ACP <=> fa11coa + ACP  (cytosol)
   Genes: THEWI_RS07105

55. isoheptadecanoyl-glycerol-3-phosphate O-acyltransferase, EC 2.3.1.15
   Glycerol-3-phosphate + fa11coa => CoA + 1-isoheptadecanoyl-sn-glycerol 3-phosphate  (cytosol)
   Genes: THEWI_RS07840 and THEWI_RS07120

56. isoheptadecanoyl-1-acylglycerol-3-phosphate O-acyltransferase, EC 2.3.1.51
   fa11coa + 1-isoheptadecanoyl-sn-glycerol 3-phosphate => CoA + H+ + 1,2-diisoheptadecanoyl-sn-glycerol 3-phosphate  (cytosol)
   Genes: THEWI_RS06495 and THEWI_RS07810 and THEWI_RS10810

57. isoheptadecanoyl-Diacylglycerol kinase, EC 2.7.1.107
   ATP + 1,2-Diisoheptadecanoyl-sn-glycerol <=> ADP + 1,2-diisoheptadecanoyl-sn-glycerol 3-phosphate  (cytosol)
   Genes: THEWI_RS05240

58. isoheptadecanoyl-phosphatidate cytidylyltransferase, EC 2.7.7.41
   CTP + 1,2-diisoheptadecanoyl-sn-glycerol 3-phosphate <=> PPi + H+ + CDP-1,2-diisoheptadecanoylglycerol  (cytosol)
   Genes: THEWI_RS06760

59. isoheptadecanoyl-CDPdiacylglycerol:sn-glycerol-3-phosphate 3-phosphatidyltransferase, EC 2.7.8.5
   Glycerol-3-phosphate + CDP-1,2-diisoheptadecanoylglycerol <=> CMP + Diisoheptadecanoylphosphatidylglycerophosphate  (cytosol)
   Genes: THEWI_RS06630 and THEWI_RS04310

60. isoheptadecanoyl-Phosphatidylglycerophosphate phosphohydrolase, EC 3.1.3.27
   H2O + Diisoheptadecanoylphosphatidylglycerophosphate => Phosphate + H+ + Diisoheptadecanoylphosphatidylglycerol  (cytosol)
   Genes: THEWI_RS12595

61. isoheptadecanoyl-cardiolipin synthase
   2 Diisoheptadecanoylphosphatidylglycerol => Glycerol + Isoheptadecanoylcardiolipin (B. subtilis)  (cytosol)

62. isoheptadecanoyl-CDPdiacylglycerol-serine O-phosphatidyltransferase, EC 2.7.8.8
   L-Serine + CDP-1,2-diisoheptadecanoylglycerol => CMP + 2 H+ + Diisoheptadecanoylphosphatidylserine  (cytosol)

63. isoheptadecanoyl-phosphatidylserine decarboxylase, EC 4.1.1.65
   2 H+ + Diisoheptadecanoylphosphatidylserine => CO2 + Diisoheptadecanoylphosphatidylethanolamine  (cytosol)

64. 3-methylbutanoyl-CoA:[acyl-carrier-protein] transferase, EC 2.3.1.0
   Isovaleryl-CoA + ACP <=> CoA + H+ + isovaleryl-ACP  (cytosol)
   Genes: THEWI_RS07105

65. 3-methylbutanoyl-ACP:malonyl-[acyl-carrier-protein] C-acyltransferase (decarboxylating), EC 2.3.1.0
   Malonyl-acyl-carrierprotein- + isovaleryl-ACP => CO2 + ACP + 5-methyl-3-oxo-hexanoyl-ACP  (cytosol)
   Genes: THEWI_RS07090 and THEWI_RS03120 and THEWI_RS07115

66. 5-methyl-3-oxo-hexanoyl-ACP:NADP+ oxidoreductase, EC 1.1.1.0
   NADPH + H+ + 5-methyl-3-oxo-hexanoyl-ACP <=> NADP + 5-methyl-3-hydroxy-hexanoyl-ACP  (cytosol)
   Genes: THEWI_RS07100 and THEWI_RS00360 and THEWI_RS00425 and THEWI_RS01020

67. 5-methyl-3-hydroxy-hexanoyl-ACP hydro-lyase, EC 4.2.1.0
   5-methyl-3-hydroxy-hexanoyl-ACP => H2O + 5-methyl-trans-hex-2-enoyl-ACP  (cytosol)

68. 5-methyl-trans-hex-2-enoyl-ACP:NAD+ oxidoreductase (A-specific), EC 1.3.1.0
   NADH + H+ + 5-methyl-trans-hex-2-enoyl-ACP => NAD + 5-methyl-hexanoyl-ACP  (cytosol)

69. 5-methyl-hexanoyl-ACP:malonyl-[acyl-carrier-protein] C-acyltransferase (decarboxylating), EC 2.3.1.0
   Malonyl-acyl-carrierprotein- + 5-methyl-hexanoyl-ACP => CO2 + ACP + 7-methyl-3-oxo-octanoyl-ACP  (cytosol)
   Genes: THEWI_RS07090 and THEWI_RS03120 and THEWI_RS07115

70. 7-methyl-3-oxo-octanoyl-ACP:NADP+ oxidoreductase, EC 1.1.1.0
   NADPH + H+ + 7-methyl-3-oxo-octanoyl-ACP <=> NADP + 7-methyl-3-hydroxy-octanoyl-ACP  (cytosol)
   Genes: THEWI_RS07100 and THEWI_RS00360 and THEWI_RS00425 and THEWI_RS01020

71. 7-methyl-3-hydroxy-octanoyl-ACP hydro-lyase, EC 4.2.1.0
   7-methyl-3-hydroxy-octanoyl-ACP => H2O + 7-methyl-trans-oct-2-enoyl-ACP  (cytosol)

72. 7-methyl-trans-oct-2-enoyl-ACP:NAD+ oxidoreductase (A-specific), EC 1.3.1.0
   NADH + H+ + 7-methyl-trans-oct-2-enoyl-ACP => NAD + 7-methyl-octanoyl-ACP  (cytosol)

73. 7-methyl-octanoyl-ACP:malonyl-[acyl-carrier-protein] C-acyltransferase (decarboxylating), EC 2.3.1.0
   Malonyl-acyl-carrierprotein- + 7-methyl-octanoyl-ACP => CO2 + ACP + 9-methyl-3-oxo-decanoyl-ACP  (cytosol)
   Genes: THEWI_RS07090 and THEWI_RS03120 and THEWI_RS07115

74. 9-methyl-3-oxo-decanoyl-ACP:NADP+ oxidoreductase, EC 1.1.1.0
   NADPH + H+ + 9-methyl-3-oxo-decanoyl-ACP <=> NADP + 9-methyl-3-hydroxy-decanoyl-ACP  (cytosol)
   Genes: THEWI_RS07100 and THEWI_RS00360 and THEWI_RS00425 and THEWI_RS01020

75. 9-methyl-3-hydroxy-decanoyl-ACP hydro-lyase, EC 4.2.1.0
   9-methyl-3-hydroxy-decanoyl-ACP => H2O + 9-methyl-trans-dec-2-enoyl-ACP  (cytosol)

76. 9-methyl-trans-dec-2-enoyl-ACP:NAD+ oxidoreductase (A-specific), EC 1.3.1.0
   NADH + H+ + 9-methyl-trans-dec-2-enoyl-ACP => NAD + 9-methyl-decanoyl-ACP  (cytosol)

77. 9-methyl-decanoyl-ACP:malonyl-[acyl-carrier-protein] C-acyltransferase (decarboxylating), EC 2.3.1.0
   Malonyl-acyl-carrierprotein- + 9-methyl-decanoyl-ACP => CO2 + ACP + 11-methyl-3-oxo-dodecanoyl-ACP  (cytosol)
   Genes: THEWI_RS03120 and THEWI_RS07115 and THEWI_RS07090

78. 11-methyl-3-oxo-dodecanoyl-ACP:NADP+ oxidoreductase, EC 1.1.1.0
   NADPH + H+ + 11-methyl-3-oxo-dodecanoyl-ACP <=> NADP + 11-methyl-3-hydroxy-dodecanoyl-ACP  (cytosol)
   Genes: THEWI_RS07100 and THEWI_RS00360 and THEWI_RS01020 and THEWI_RS00425

79. 11-methyl-3-hydroxy-dodecanoyl-ACP hydro-lyase, EC 4.2.1.0
   11-methyl-3-hydroxy-dodecanoyl-ACP => H2O + 11-methyl-trans-dodec-2-enoyl-ACP  (cytosol)

80. 11-methyl-trans-dodec-2-enoyl-ACP:NAD+ oxidoreductase (A-specific), EC 1.3.1.0
   NADH + H+ + 11-methyl-trans-dodec-2-enoyl-ACP => NAD + 11-methyl-dodecanoyl-ACP  (cytosol)

81. 11-methyl-dodecanoyl-ACP:malonyl-[acyl-carrier-protein] C-acyltransferase (decarboxylating), EC 2.3.1.0
   Malonyl-acyl-carrierprotein- + 11-methyl-dodecanoyl-ACP => CO2 + ACP + 13-methyl-3-oxo-tetra-decanoyl-ACP  (cytosol)
   Genes: THEWI_RS03120 and THEWI_RS07115 and THEWI_RS07090

82. 13-methyl-3-oxo-tetra-decanoyl-ACP:NADP+ oxidoreductase, EC 1.1.1.0
   NADPH + H+ + 13-methyl-3-oxo-tetra-decanoyl-ACP <=> NADP + 13-methyl-3-hydroxy-tetra-decanoyl-ACP  (cytosol)
   Genes: THEWI_RS07100 and THEWI_RS00360 and THEWI_RS01020 and THEWI_RS00425

83. 13-methyl-3-hydroxy-tetra-decanoyl-ACP hydro-lyase, EC 4.2.1.0
   13-methyl-3-hydroxy-tetra-decanoyl-ACP => H2O + 13-methyl-trans-tetra-dec-2-enoyl-ACP  (cytosol)

84. 13-methyl-trans-tetra-dec-2-enoyl-ACP:NAD+ oxidoreductase (A-specific), EC 1.3.1.0
   NADH + H+ + 13-methyl-trans-tetra-dec-2-enoyl-ACP => NAD + 13-methyl-tetra-decanoyl-ACP  (cytosol)

85. 13-methyl-tetra-decanoyl-ACP:malonyl-[acyl-carrier-protein] C-acyltransferase (decarboxylating), EC 2.3.1.0
   Malonyl-acyl-carrierprotein- + 13-methyl-tetra-decanoyl-ACP => CO2 + ACP + 15-methyl-3-oxo-hexa-decanoyl-ACP  (cytosol)
   Genes: THEWI_RS07090 and THEWI_RS03120 and THEWI_RS07115

86. 15-methyl-3-oxo-hexa-decanoyl-ACP:NADP+ oxidoreductase, EC 1.1.1.0
   NADPH + H+ + 15-methyl-3-oxo-hexa-decanoyl-ACP <=> NADP + 15-methyl-3-hydroxy-hexa-decanoyl-ACP  (cytosol)
   Genes: THEWI_RS07100 and THEWI_RS00360 and THEWI_RS01020 and THEWI_RS00425

87. 15-methyl-3-hydroxy-hexa-decanoyl-ACP hydro-lyase, EC 4.2.1.0
   15-methyl-3-hydroxy-hexa-decanoyl-ACP => H2O + 15-methyl-trans-hexa-dec-2-enoyl-ACP  (cytosol)

88. 15-methyl-trans-hexa-dec-2-enoyl-ACP:NAD+ oxidoreductase (A-specific), EC 1.3.1.0
   NADH + H+ + 15-methyl-trans-hexa-dec-2-enoyl-ACP => NAD + 15-methyl-hexa-decanoyl-ACP  (cytosol)

89. 4-methyl-3-oxo-pentanoyl-ACP:NADP+ oxidoreductase, EC 1.1.1.0
   NADPH + H+ + 4-methyl-3-oxo-pentanoyl-ACP <=> NADP + 4-methyl-3-hydroxy-pentanoyl-ACP  (cytosol)
   Genes: THEWI_RS07100 and THEWI_RS00360 and THEWI_RS00425 and THEWI_RS01020

90. 4-methyl-3-oxo-hexanoyl-ACP:NADP+ oxidoreductase, EC 1.1.1.0
   NADPH + H+ + 4-methyl-3-oxo-hexanoyl-ACP <=> NADP + 4-methyl-3-hydroxy-hexanoyl-ACP  (cytosol)
   Genes: THEWI_RS07100 and THEWI_RS00360 and THEWI_RS00425 and THEWI_RS01020

91. 4-methyl-3-hydroxy-hexanoyl-ACP hydro-lyase, EC 4.2.1.0
   4-methyl-3-hydroxy-hexanoyl-ACP => H2O + 4-methyl-trans-hex-2-enoyl-ACP  (cytosol)

92. 4-methyl-trans-hex-2-enoyl-ACP:NAD+ oxidoreductase (A-specific), EC 1.3.1.0
   NADH + H+ + 4-methyl-trans-hex-2-enoyl-ACP => NAD + 4-methyl-hexanoyl-ACP  (cytosol)

93. 4-methyl-hexanoyl-ACP:malonyl-[acyl-carrier-protein] C-acyltransferase (decarboxylating), EC 2.3.1.0
   Malonyl-acyl-carrierprotein- + 4-methyl-hexanoyl-ACP => CO2 + ACP + 6-methyl-3-oxo-octanoyl-ACP  (cytosol)
   Genes: THEWI_RS03120 and THEWI_RS07115 and THEWI_RS07090

94. 6-methyl-3-oxo-octanoyl-ACP:NADP+ oxidoreductase, EC 1.1.1.0
   NADPH + H+ + 6-methyl-3-oxo-octanoyl-ACP <=> NADP + 6-methyl-3-hydroxy-octanoyl-ACP  (cytosol)
   Genes: THEWI_RS07100 and THEWI_RS00360 and THEWI_RS00425 and THEWI_RS01020

95. 6-methyl-3-hydroxy-octanoyl-ACP hydro-lyase, EC 4.2.1.0
   6-methyl-3-hydroxy-octanoyl-ACP => H2O + 6-methyl-trans-oct-2-enoyl-ACP  (cytosol)

96. 6-methyl-trans-oct-2-enoyl-ACP:NAD+ oxidoreductase (A-specific), EC 1.3.1.0
   NADH + H+ + 6-methyl-trans-oct-2-enoyl-ACP => NAD + 6-methyl-octanoyl-ACP  (cytosol)

97. 6-methyl-octanoyl-ACP:malonyl-[acyl-carrier-protein] C-acyltransferase (decarboxylating), EC 2.3.1.0
   Malonyl-acyl-carrierprotein- + 6-methyl-octanoyl-ACP => CO2 + ACP + 8-methyl-3-oxo-decanoyl-ACP  (cytosol)
   Genes: THEWI_RS07090 and THEWI_RS03120 and THEWI_RS07115

98. 8-methyl-3-oxo-decanoyl-ACP:NADP+ oxidoreductase, EC 1.1.1.0
   NADPH + H+ + 8-methyl-3-oxo-decanoyl-ACP <=> NADP + 8-methyl-3-hydroxy-decanoyl-ACP  (cytosol)
   Genes: THEWI_RS07100 and THEWI_RS00360 and THEWI_RS01020 and THEWI_RS00425

99. 8-methyl-3-hydroxy-decanoyl-ACP hydro-lyase, EC 4.2.1.0
   8-methyl-3-hydroxy-decanoyl-ACP => H2O + 8-methyl-trans-dec-2-enoyl-ACP  (cytosol)